Pathway: Cyanoamino acid metabolism - Burkholderia sp. PAMC 28687
KEGG pathway bui00460
Organism: Burkholderia sp. PAMC 28687 (Prokaryotes > Bacteria > Betaproteobacteria > Burkholderia)
Projected from a reference pathway through KEGG orthologs, so not all of it need apply to this organism.
Class: Metabolism > Metabolism of other amino acids

Reactions
* Formamide => Ammonia. Formamide + H2O <=> Formate + Ammonia (R00524, EC 3.5.1.49). Catalysed by formamidase: amiF (AX768_24685).
* alpha-Aminopropiononitrile => Alanine. alpha-Aminopropiononitrile + 2 H2O <=> Alanine + Ammonia (R03542, EC 3.5.5.1). Catalysed by nitrilase: AX768_06670, AX768_24430.
* gamma-Amino-gamma-cyanobutanoate => Glutamate. gamma-Amino-gamma-cyanobutanoate + 2 H2O <=> Glutamate + Ammonia (R01887, EC 3.5.5.1). Catalysed by nitrilase: AX768_06670, AX768_24430.
* L-Asparagine => L-Aspartate. L-Asparagine + H2O <=> L-Aspartate + Ammonia (R00485, EC 3.5.1.1). Catalysed by L-asparaginase: AX768_06300, ansB (AX768_20265).
* 3-Cyano-L-alanine => gamma-Glutamyl-beta-cyanoalanine. 3-Cyano-L-alanine + L-Glutamate <=> gamma-Glutamyl-beta-cyanoalanine + H2O (R03970, EC 2.3.2.2). Catalysed by gamma-glutamyltranspeptidase / glutathione hydrolase: AX768_14640, AX768_26870, AX768_28610.
* 3-Aminopropiononitrile => gamma-Glutamyl-beta-aminopropiononitrile. 3-Aminopropiononitrile + L-Glutamate <=> gamma-Glutamyl-beta-aminopropiononitrile + H2O (R03971, EC 2.3.2.2). Catalysed by gamma-glutamyltranspeptidase / glutathione hydrolase: AX768_14640, AX768_26870, AX768_28610.
* Dhurrin => (S)-4-Hydroxymandelonitrile. Dhurrin + H2O <=> (S)-4-Hydroxymandelonitrile + beta-D-Glucose (R10035, EC 3.2.1.21). Catalysed by beta-glucosidase: AX768_22090; beta-glucosidase: AX768_25585.
* Glycine <=> L-Serine. 5,10-Methylenetetrahydrofolate + Glycine + H2O <=> Tetrahydrofolate + L-Serine (R00945, EC 2.1.2.1). Catalysed by glycine hydroxymethyltransferase: glyA (AX768_12605), glyA (AX768_29515).
* Prunasin => Mandelonitrile. Prunasin + H2O <=> Mandelonitrile + D-Glucose (R02558, EC 3.2.1.21). Catalysed by beta-glucosidase: AX768_22090; beta-glucosidase: AX768_25585.
* Amygdalin => Prunasin. Prunasin + D-Glucose <=> Amygdalin + H2O (R02985, EC 3.2.1.21). Catalysed by beta-glucosidase: AX768_22090; beta-glucosidase: AX768_25585.
* Lotaustralin => (2R)-2-Hydroxy-2-methylbutanenitrile. Lotaustralin + H2O <=> (2R)-2-Hydroxy-2-methylbutanenitrile + beta-D-Glucose (R10039, EC 3.2.1.21). Catalysed by beta-glucosidase: AX768_22090; beta-glucosidase: AX768_25585.
* Linamarin => Acetone cyanohydrin. Linamarin + H2O <=> Acetone cyanohydrin + beta-D-Glucose (R10040, EC 3.2.1.21). Catalysed by beta-glucosidase: AX768_22090; beta-glucosidase: AX768_25585.

Compounds on the reference map, across all species
Ammonia; Glycine; L-Aspartate; L-Serine; L-Phenylalanine; L-Tyrosine; L-Cysteine; L-Asparagine; L-Valine; Glutamate; L-Isoleucine; Formamide; Mandelonitrile; Prunasin; Hydrogen cyanide; Alanine; Linamarin; 3-Cyano-L-alanine; Acetone cyanohydrin; N-Hydroxy-L-tyrosine; (E)-2-Methylpropanal oxime; (S)-4-Hydroxymandelonitrile; (E)-4-Hydroxyphenylacetaldoxime; Dhurrin; 3-Aminopropiononitrile; gamma-Glutamyl-beta-cyanoalanine; alpha-Aminopropiononitrile; gamma-Amino-gamma-cyanobutanoate; gamma-Glutamyl-beta-aminopropiononitrile; Amygdalin; Lotaustralin; N,N-Dihydroxy-L-tyrosine; Phenylacetonitrile; (Z)-Phenylacetaldehyde oxime; (2R)-2-Hydroxy-2-methylbutanenitrile; (E)-2-Methylbutanal oxime; N-Hydroxy-L-phenylalanine; (E)-Phenylacetaldoxime; N,N-Dihydroxy-L-phenylalanine; N-Hydroxy-L-isoleucine; N,N-Dihydroxy-L-isoleucine; (Z)-2-Methylbutanal oxime; N-Hydroxy-L-valine; N,N-Dihydroxy-L-valine; (Z)-2-Methylpropanal oxime

Related pathways
* Alanine, aspartate and glutamate metabolism; Glycine, serine and threonine metabolism; Cysteine and methionine metabolism; Valine, leucine and isoleucine biosynthesis; Tyrosine metabolism; Phenylalanine metabolism; beta-Alanine metabolism; Selenocompound metabolism; D-Amino acid metabolism; Glutathione metabolism; Nitrogen metabolism
